De Novo Triacylglycerol Biosynthesis TG(i-24:0/i-21:0/i-13:0) (PW168038)

Organism: Bos taurus
Category: Metabolic
Propagated by homology from PW044157

Reactions among these elements
1. Dihydroxyacetone phosphate + NADH => Glycerol 3-phosphate + NAD; enzyme: Glycerol-3-phosphate dehydrogenase [NAD(+)], cytoplasmic (GPD1)
2. Isotetracosanoyl-CoA + Glycerol 3-phosphate => Coenzyme A + LysoPA(i-24:0/0:0); enzyme: Glycerol-3-phosphate acyltransferase (GNPAT)
3. LysoPA(i-24:0/0:0) + Isoheneicosanoyl-CoA => Coenzyme A + PA(i-24:0/i-21:0); enzyme: 1-Acyl-sn-glycerol-3-phosphate acyltransferase
4. PA(i-24:0/i-21:0) + Water => DG(i-24:0/i-21:0/0:0) + Phosphate; enzyme: Phosphatidate phosphatase
5. DG(i-24:0/i-21:0/0:0) + Isotridecanoyl-CoA => TG(i-24:0/i-21:0/i-13:0) + Coenzyme A; enzyme: Diacylglycerol O-acyltransferase

Proteins
Glycerol-3-phosphate dehydrogenase [NAD(+)], cytoplasmic (GPD1, Q5EA88)

Metabolites
Coenzyme A; DG(i-24:0/i-21:0/0:0); Dihydroxyacetone phosphate; Glycerol 3-phosphate; Hydrogen Ion; Isoheneicosanoyl-CoA; Isotetracosanoyl-CoA; Isotridecanoyl-CoA; LysoPA(i-24:0/0:0); NAD; NADH; PA(i-24:0/i-21:0); Phosphate; TG(i-24:0/i-21:0/i-13:0); Water

Description
A triglyceride (TG, triacylglycerol, TAG, or triacylglyceride) is an ester derived from glycerol and three fatty acids. Triglycerides are the main constituents of body fat in humans and other animals, as well as vegetable fat. They are also present in the blood to enable the bidirectional transference of adipose fat and blood glucose from the liver, and are a major component of human skin oils. (Wikipedia) De novo biosynthesis of triglycerides is also known as the phosphatidic acid pathway, and it is mainly associated with the liver and adipose tissue. All membrane-localized enzymes are coloured dark green in the image. First, dihydroxyacetone phosphate (or glycerone phosphate) from glycolysis is used by the cytosolic enzyme glycerol-3-phosphate dehydrogenase [NAD(+)] to synthesize sn-glycerol 3-phosphate. Second, the mitochondrial outer membrane enzyme glycerol-3-phosphate acyltransferase esterifies an acyl-group to the sn-1 position of sn-glycerol 3-phosphate to form 1-acyl-sn-glycerol 3-phosphate (lysophosphatidic acid or LPA). The next three steps are localized to the endoplasmic reticulum membrane. The enzyme 1-acyl-sn-glycerol-3-phosphate acyltransferase converts LPA into phosphatidic acid (1,2-diacyl-sn-glycerol 3-phosphate) by esterifying an acyl-group to the sn-2 position of the glycerol backbone. Next, magnesium-dependent phosphatidate phosphatase catalyzes the conversion of phosphatidic acid into diacylglycerol. Last, the enzyme diacylglycerol O-acyltransferase synthesizes triacylglycerol from diacylglycerol and a fatty acyl-CoA.